Lipopolysaccharide Biosynthesis / Recycling in an organism or community that the file does not name
Subsystem of cochliobolus_maize_leaf_community (niazchebuet/mazie_CH), a genome-scale metabolic model of an organism or community that the file does not name. It holds 12 reactions and 1 gene.
The model file names no subsystems; reactions are grouped by the subsystem or pathway that their identifiers have in BiGG, VMH, KEGG or MetaCyc, so a group may be only a fragment of its pathway.

- S-Acetyldihydrolipoamide (mitochondrial) + CoA + NAD+ (mitochondrial) <-> Acetyl coenzyme A + Lipoamide (mitochondrial) + NADH (mitochondrial) in the mitochondrion. Dihydrolipoamide S-acetyltransferase and lipoamide dehydrogenase (EC 2.3.1.12), no gene assigned.
- Octadecanoyl-CoA + Phytosphingosine(C18) -> Cerebrin 1 (C18 phytosphingosin and C18:0 fatty acid) + CoA in the cytosol. Ceramide synthase (EC 2.3.1.24), encoded by 206157.
- Octadecenoyl-CoA + Phytosphingosine(C18) -> Cerebrin 1 (C18 phytosphingosin and C18:1 fatty acid) + CoA in the cytosol. Ceramide synthase (EC 2.3.1.24), no gene assigned.
- Octadecanoyl-CoA + Phytosphingosine(C20) -> Cerebrin 1 (C20 phytosphingosin and C18:0 fatty acid) + CoA in the cytosol. Ceramide synthase (EC 2.3.1.24), no gene assigned.
- Octadecenoyl-CoA + Phytosphingosine(C20) -> Cerebrin 1 (C20 phytosphingosin and C18:1 fatty acid) + CoA in the cytosol. Ceramide synthase (EC 2.3.1.24), no gene assigned.
- Octadecanoyl-CoA + Sphinganine(C18) -> Cerebrin 2 (C18 sphinganine and C18:0 fatty acid) + CoA in the cytosol. Ceramide synthase (EC 2.3.1.24), no gene assigned.
- Octadecenoyl-CoA + Sphinganine(C18) -> Cerebrin 2 (C18 sphinganine and C18:1 fatty acid) + CoA in the cytosol. Ceramide synthase (EC 2.3.1.24), no gene assigned.
- Octadecanoyl-CoA + Sphinganine(C20) -> Cerebrin 2 (C20 sphinganine and C18:0 fatty acid) + CoA in the cytosol. Ceramide synthase (EC 2.3.1.24), no gene assigned.
- Octadecenoyl-CoA + Sphinganine(C20) -> Cerebrin 2 (C20 sphinganine and C18:1 fatty acid) + CoA in the cytosol. Ceramide synthase (EC 2.3.1.24), no gene assigned.
- Octadecanoyl-CoA + Sphinganine(C19:1) -> Cerebroside 1 + CoA in the cytosol. Ceramide synthase (EC 2.3.1.24), no gene assigned.
- Octadecenoyl-CoA + Sphinganine(C19:1) -> Cerebroside 2 + CoA in the cytosol. Ceramide synthase (EC 2.3.1.24), no gene assigned.
- 11.019 ATP + 0.794 dAMP + 0.826 dCMP + 0.826 dGMP + 0.794 dTMP + 7.778 H2O -> Deoxyribonucleic acid + 11.019 ADP + 11.019 Orthophosphate in the cytosol. DNA-directed DNA polymerase (EC 2.7.7.7), no gene assigned.